Fatty Acid Degradation in an organism or community that the file does not name
Subsystem of GCF_964252475.1 (pascalaldo/bigg_models_data), a genome-scale metabolic model of an organism or community that the file does not name. It holds 5 reactions and 1 gene.
The model file names no subsystems; reactions are grouped by the subsystem or pathway that their identifiers have in BiGG, VMH, KEGG or MetaCyc, so a group may be only a fragment of its pathway.

1. Acyl-CoA dehydrogenase (butanoyl-CoA), EC 1.3.1.44, 1.3.1.9, 1.3.99.2
   Crotonoyl-CoA + H+ + Nicotinamide adenine dinucleotide - reduced => Butanoyl-CoA + Nicotinamide adenine dinucleotide  (cytosol)
   Genes: CLOINNGCF_964252475_16920
   KEGG R01171; MetaNetX MNXR95305

2. Acyl-CoA dehydrogenase (hexanoyl-CoA), EC 1.3.1.44
   H+ + Trans-Hex-2-enoyl-CoA + Nicotinamide adenine dinucleotide - reduced <=> Hexanoyl-CoA (n-C6:0CoA) + Nicotinamide adenine dinucleotide  (cytosol)
   Genes: CLOINNGCF_964252475_16920
   MetaNetX MNXR95308

3. Acyl-CoA dehydrogenase (octanoyl-CoA), EC 1.3.99.3
   Nicotinamide adenine dinucleotide + Octanoyl-CoA (n-C8:0CoA) <=> H+ + Nicotinamide adenine dinucleotide - reduced + Trans-Oct-2-enoyl-CoA  (cytosol)
   Genes: CLOINNGCF_964252475_16920
   MetaNetX MNXR95310

4. Fatty acid  CoA ligase  tetradecanoate
   ATP + Coenzyme A + Tetradecanoate (n-C14:0) => AMP + Diphosphate + Tetradecanoyl-CoA (n-C14:0CoA)  (cytosol)
   MetaNetX MNXR99145

5. Acyl-CoA dehydrogenase (tetradecanoyl-CoA), EC 1.3.99.3
   Nicotinamide adenine dinucleotide + Tetradecanoyl-CoA (n-C14:0CoA) <=> H+ + Nicotinamide adenine dinucleotide - reduced + Trans-Tetradec-2-enoyl-CoA  (cytosol)
   Genes: CLOINNGCF_964252475_16920
   MetaNetX MNXR95315